Lipopolysaccharide Biosynthesis / Recycling in Klebsiella pneumoniae
Subsystem of all_models_refined (auz107/DS_Lab), a genome-scale metabolic model of Klebsiella pneumoniae. It holds 43 reactions and 30 genes.

reaction | equation | compartment | EC | gene rule | PMID
COLIPAabcpp: core oligosaccharide lipid A transport via ABC system (periplasm) | ATP [cytosol] + core oligosaccharide lipid A [cytosol] + H2O [cytosol] → ADP [cytosol] + core oligosaccharide lipid A [periplasm] + H+ [cytosol] + Phosphate [cytosol] | several | - | KPN_00941 | -
LA4NTpp: 4-amino-4-deoxy-L-arabinotransferase (LPS lipid A modification, periplasmic face of membrane)) | core oligosaccharide lipid A + undecaprenyl phosphate-4-amino-4-deoxy-L-arabinose → 4-Amino-4-deoxy-L-arabinose modified core oligosaccharide lipid A + Undecaprenyl phosphate | periplasm | - | KPN_03843 | -
UDCPPtppi: undecaprenyl phosphate transport (cytoplasm to periplasm) | Undecaprenyl phosphate [periplasm] → Undecaprenyl phosphate [cytosol] | several | - | - | -
UPLA4FNT: undecaprenyl phosphate-L-Ara4FN transferase | Undecaprenyl phosphate + uridine 5''-diphospho-{beta}-4-deoxy-4-formamido-L-arabinose → undecaprenyl phosphate-4-amino-4-formyl-L-arabinose + UDP | cytosol | - | KPN_03846 | -
UPLA4FNF: undecaprenyl phosphate-L-Ara4FN formylase | H2O + undecaprenyl phosphate-4-amino-4-formyl-L-arabinose → Formate + undecaprenyl phosphate-4-amino-4-deoxy-L-arabinose | cytosol | - | - | -
ECAtpp: enterobacterial common antigen transferase (flippase, cytoplasm to periplasm) | Undecaprenyl-diphospho N-acetylglucosamine-N-acetylmannosaminuronate-N-acetamido-4,6-dideoxy-D-galactose [cytosol] → Undecaprenyl-diphospho N-acetylglucosamine-N-acetylmannosaminuronate-N-acetamido-4,6-dideoxy-D-galactose [periplasm] | several | - | KPN_04292 | -
ECAP1pp: enterobacterial common antigen polymerase (periplasm) | 2 Undecaprenyl-diphospho N-acetylglucosamine-N-acetylmannosaminuronate-N-acetamido-4,6-dideoxy-D-galactose → (enterobacterial common antigen)x2 undecaprenyl-diphosphate + H+ + Undecaprenyl diphosphate | periplasm | - | KPN_04285 and KPN_04294 | -
ECAP2pp: enterobacterial common antigen polymerase (periplasm) | (enterobacterial common antigen)x2 undecaprenyl-diphosphate + Undecaprenyl-diphospho N-acetylglucosamine-N-acetylmannosaminuronate-N-acetamido-4,6-dideoxy-D-galactose → (enterobacterial common antigen)x3 undecaprenyl-diphosphate + H+ + Undecaprenyl diphosphate | periplasm | - | KPN_04285 and KPN_04294 | -
ECAP3pp: enterobacterial common antigen polymerase (periplasm) | (enterobacterial common antigen)x3 undecaprenyl-diphosphate + Undecaprenyl-diphospho N-acetylglucosamine-N-acetylmannosaminuronate-N-acetamido-4,6-dideoxy-D-galactose → (enterobacterial common antigen)x4 undecaprenyl-diphosphate + H+ + Undecaprenyl diphosphate | periplasm | - | KPN_04285 and KPN_04294 | -
GLA: UDP-galacturonate 4-epimerase | Nicotinamide adenine dinucleotide + UDPgalacturonate ⇌ 2 H+ + Nicotinamide adenine dinucleotide - reduced + UDP-D-glucuronate | cytosol | - | KPN_02492 | -
UDPGDC: UDP-glucuronate C-4'' decarboxylase | Nicotinamide adenine dinucleotide + UDP-D-glucuronate → CO2 + Nicotinamide adenine dinucleotide - reduced + UDP-4-keto-pyranose | cytosol | 1.1.1.305 | KPN_03845 | -
UDPKAAT: UDP-4''-ketopentose:UDP-4-amino-4-deoxy-L-arabinose aminotransferase | L-Glutamate + UDP-4-keto-pyranose ⇌ 2-Oxoglutarate + uridine 5''-diphospho-{beta}-4-deoxy-4-amino-L-arabinose | cytosol | 2.6.1.87 | KPN_03847 | -
ULA4NFT: UDP-L-Ara4N formyltransferase | 10-Formyltetrahydrofolate + uridine 5''-diphospho-{beta}-4-deoxy-4-amino-L-arabinose → H+ + 5,6,7,8-Tetrahydrofolate + uridine 5''-diphospho-{beta}-4-deoxy-4-formamido-L-arabinose | cytosol | 2.1.2.13 | KPN_03845 | -
K2L4Atex: KDO(2)-lipid IV A transport via vector (periplasm to extracellular) | KDO(2)-lipid IV(A) [periplasm] → KDO(2)-lipid IV(A) [extracellular space] | several | - | - | -
KDOPS: 3-deoxy -D-manno-octulosonic -acid 8-phosphate synthase | D-Arabinose 5-phosphate + H2O + Phosphoenolpyruvate → 3-Deoxy-D-manno-octulosonate 8-phosphate + Phosphate | cytosol | 2.5.1.55 | KPN_02230 | -
KDOPP: 3-deoxy-manno-octulosonate-8-phosphatase | H2O + 3-Deoxy-D-manno-octulosonate 8-phosphate → 3-Deoxy-D-manno-2-octulosonate + Phosphate | cytosol | 3.1.3.45 | KPN_03608 | -
KDOCT2: 3-deoxy-manno-octulosonate cytidylyltransferase | CTP + 3-Deoxy-D-manno-2-octulosonate → CMP-3-deoxy-D-manno-octulosonate + Diphosphate | cytosol | 2.7.7.38 | KPN_00945 | -
MOAT: 3-deoxy-D-manno-octulosonic acid transferase | CMP-3-deoxy-D-manno-octulosonate + 2,3,2'3'-Tetrakis(beta-hydroxymyristoyl)-D-glucosaminyl-1,6-beta-D-glucosamine 1,4'-bisphosphate → CMP + H+ + KDO-lipid IV(A) | cytosol | 2.4.99.12 | KPN_03972 | -
MOAT2: 3-deoxy-D-manno-octulosonic acid transferase | CMP-3-deoxy-D-manno-octulosonate + KDO-lipid IV(A) → CMP + H+ + KDO(2)-lipid IV(A) | cytosol | 2.4.99.13 | KPN_03972 | -
EDTXS1: Endotoxin Synthesis (lauroyl transferase) | Dodecanoyl-ACP (n-C12:0ACP) + KDO(2)-lipid IV(A) → acyl carrier protein + KDO(2)-lipid IV(A) with laurate | cytosol | 2.3.1.241 | KPN_01068 | -
UAGAAT: UDP-N-acetylglucosamine acyltransferase | (R)-3-Hydroxytetradecanoyl-[acyl-carrier protein] + UDP-N-acetyl-D-glucosamine ⇌ acyl carrier protein + UDP-3-O-(3-hydroxytetradecanoyl)-N-acetylglucosamine | cytosol | 2.3.1.129 | KPN_00194 | -
UHGADA: UDP-3-O-acetylglucosamine deacetylase | H2O + UDP-3-O-(3-hydroxytetradecanoyl)-N-acetylglucosamine → Acetate + UDP-3-O-(3-hydroxytetradecanoyl)-D-glucosamine | cytosol | 3.5.1.108 | KPN_00100 | -
U23GAAT: UDP-3-O-(3-hydroxymyristoyl)glucosamine acyltransferase | (R)-3-Hydroxytetradecanoyl-[acyl-carrier protein] + UDP-3-O-(3-hydroxytetradecanoyl)-D-glucosamine → acyl carrier protein + H+ + UDP-2,3-bis(3-hydroxytetradecanoyl)glucosamine | cytosol | 2.3.1.191 | KPN_00192 | -
LPADSS: Lipid A disaccaride synthase | 2,3-Bis(3-hydroxytetradecanoyl)-beta-D-glucosaminyl 1-phosphate + UDP-2,3-bis(3-hydroxytetradecanoyl)glucosamine → H+ + Lipid A Disaccharide + UDP | cytosol | 2.4.1.182 | KPN_00195 | -
USHD: UDP-sugar hydrolase | H2O + UDP-2,3-bis(3-hydroxytetradecanoyl)glucosamine → 2 H+ + 2,3-Bis(3-hydroxytetradecanoyl)-beta-D-glucosaminyl 1-phosphate + UMP | cytosol | 3.6.1.54 | KPN_00480 | -
EDTXS2: Endotoxin Synthesis (myristoyl transferase) | KDO(2)-lipid IV(A) with laurate + Myristoyl-ACP (n-C14:0ACP) → acyl carrier protein + KDO(2)-lipid (A) | cytosol | 2.3.1.243 | KPN_02370 | -
HEPT1: heptosyltransferase I (LPS core synthesis) | ADP-L-glycero-D-manno-heptose + KDO(2)-lipid (A) → ADP + H+ + heptosyl-kdo2-lipidA | cytosol | 2.4 | KPN_03965 | -
HEPT2: heptosyltransferase II (LPS core synthesis) | ADP-L-glycero-D-manno-heptose + heptosyl-kdo2-lipidA → ADP + H+ + heptosyl-heptosyl-kdo2-lipidA | cytosol | 2 | KPN_03964 | -
LIPAabcpp: lipid A transport via ABC system (periplasm) | ATP [cytosol] + H2O [cytosol] + KDO(2)-lipid (A) [cytosol] → ADP [cytosol] + H+ [cytosol] + KDO(2)-lipid (A) [periplasm] + Phosphate [cytosol] | several | - | KPN_00941 | -
PETNT161pp: phosphoethanolamine transferase (c-C16:1) | KDO(2)-lipid (A) + phosphatidylethanolamine (dihexadec-9enoyl, n-C16:1) → 1,2-Diacyl-sn-glycerol (dihexadec-9-enoyl, n-C16:1) + phosphoethanolamine KDO(2)-lipid (A) | periplasm | - | KPN_03904 | -
PETNT181pp: phosphoethanolamine transferase (c-C16:1) | KDO(2)-lipid (A) + phosphatidylethanolamine (dioctadec-11-enoyl, n-C18:1) → 1,2-Diacyl-sn-glycerol (dioctadec-11-enoyl, n-C18:1) + phosphoethanolamine KDO(2)-lipid (A) | periplasm | - | KPN_03904 | -
EDTXS3: Endotoxin Synthesis (palmitoleoyl ACP) | cis-hexadec-9-enoyl-[acyl-carrier protein] (n-C16:1) + KDO(2)-lipid IV(A) → acyl carrier protein + KDO(2)-lipid IV(A) with palmitoleoyl | cytosol | - | KPN_01167 | -
EDTXS4: Endotoxin Synthesis (myristoyl transferase) | KDO(2)-lipid IV(A) with palmitoleoyl + Myristoyl-ACP (n-C14:0ACP) → acyl carrier protein + cold adapted KDO(2)-lipid (A) | cytosol | - | KPN_02370 | -
LIPACabcpp: lipid (cold) A transport via ABC system (periplasm) | ATP [cytosol] + H2O [cytosol] + cold adapted KDO(2)-lipid (A) [cytosol] → ADP [cytosol] + H+ [cytosol] + cold adapted KDO(2)-lipid (A) [periplasm] + Phosphate [cytosol] | several | - | KPN_00941 | -
CLIPAtex: cold lipid A transport via vector (periplasm to extracellular) | cold adapted KDO(2)-lipid (A) [periplasm] → cold adapted KDO(2)-lipid (A) [extracellular space] | several | - | - | -
LIPAHT2ex: core oligosaccharide lipid A:hexadecanoate transferase (n-C16:0) (extracellular membrane) | core oligosaccharide lipid A + H+ + Hexadecanoate (n-C16:0) → H2O + hepta-acylated core oligosaccharide lipid A (E. coli) | extracellular space | - | KPN_00655 | -
LIPAHTex: Lipid A:hexadecanoate transferase (n-C16:0) (extracellular membrane) | H+ + Hexadecanoate (n-C16:0) + KDO(2)-lipid (A) → H2O + hepta-acylated KDO(2)-lipid (A) | extracellular space | - | KPN_00655 | -
S7PI: sedoheptulose 7-phosphate isomerase | Sedoheptulose 7-phosphate → D-Glycero-D-manno-heptose 7-phosphate | cytosol | 5.3.1.28 | KPN_00236 | -
GMHEPK: D-glycero-D-manno-heptose 7-phosphate kinase | ATP + D-Glycero-D-manno-heptose 7-phosphate → ADP + D-Glycero-D-manno-heptose 1,7-bisphosphate + H+ | cytosol | - | KPN_03453 | -
GMHEPPA: D-glycero-D-manno-heptose 1,7-bisphosphate phosphatase | D-Glycero-D-manno-heptose 1,7-bisphosphate + H2O → D-Glycero-D-manno-heptose 1-phosphate + Phosphate | cytosol | - | KPN_00214 | -
GMHEPAT: D-glycero-D-manno-hepose 1-phosphate adenyltransferase | ATP + D-Glycero-D-manno-heptose 1-phosphate + H+ → ADP-D-glycero-D-manno-heptose + Diphosphate | cytosol | 2.7.7.70 | KPN_03453 | -
AGMHE: ADP-D-glycero-D-manno-heptose epimerase | ADP-D-glycero-D-manno-heptose → ADP-L-glycero-D-manno-heptose | cytosol | 5.1.3.20 | KPN_03963 | -
HEPT3: heptosyltransferase III (LPS core synthesis) | ADP-L-glycero-D-manno-heptose + phospho-heptosyl-heptosyl-kdo2-lipidA → ADP + H+ + heptosyl-phospho-heptosyl-heptosyl-kdo2-lipidA | cytosol | - | KPN_03968 | -